B_producta (DriesClose/Validation-PaRMMoSaHN): mycobacterial sulfolipid biosynthesis
Organism: an organism or community that the file does not name
6 reactions and 3 genes.

1. Dodecanoyl-[acyl-carrier-protein] hydrolase (rxn06556_c0), EC 3.1.2.21
   H2O + Dodecanoyl-ACP -> H+ + ACP + ddca  (cytosol)
   Genes: OCPOBL_13920 or OCPOBL_17075 or OCPOBL_28505
   KEGG R04014; MetaNetX MNXR108591

2. fatty-acyl-ACP hydrolase (rxn08433_c0), EC 3.1.2.14
   H2O + Decanoyl-ACP -> H+ + ACP + Decanoate  (cytosol)
   KEGG R08158; MetaNetX MNXR111735

3. fatty-acyl-ACP hydrolase (rxn08434_c0), EC 3.1.2.14
   H2O + Myristoyl-ACP -> H+ + ACP + Myristic acid  (cytosol)
   KEGG R08159; MetaNetX MNXR111736

4. fatty-acyl-ACP hydrolase (rxn08438_c0), EC 3.1.2.14
   H2O + Octanoyl-ACP -> H+ + ACP + octanoate  (cytosol)
   KEGG R08157; MetaNetX MNXR111734

5. fatty-acyl-ACP hydrolase (rxn09456_c0), EC 3.1.2.14
   H2O + Octadecanoyl-ACP -> H+ + ACP + ocdca  (cytosol)

6. RXN-9548 (rxn34724_c0), EC 3.1.2.14
   H2O + Stearoyl-[acyl-carrier protein] -> H+ + ACP + ocdca  (cytosol)

Genes: OCPOBL_13920, OCPOBL_17075, OCPOBL_28505